Lactobacillus paracasei subsp. paracasei Lpp219 (Tjmoutinho/Lactobacillus): Anthocyanin biosynthesis
Organism: Lacticaseibacillus paracasei subsp. paracasei Lpp219
6 reactions and 1 gene.
The model file names no subsystems; reactions are grouped by the subsystem or pathway that their identifiers have in BiGG, VMH, KEGG or MetaCyc, so a group may be only a fragment of its pathway.

1. hydroxycinnamoyl-CoA:anthocyanidin 3,5-diglucoside 5-O-glucoside-6'''-O-hydroxycinnamoyltransferase (rxn07670_c), EC 2.3.1.153
   4-Coumaroyl-CoA + Pelargonin ⇌ CoA + Pelargonidin 3-O-beta-D-glucoside 5-O-(6-coumaroyl-beta-D-glucoside)  (cytosol)
   Genes: 1256196_._3_._peg_._536

2. hydroxycinnamoyl-CoA:anthocyanidin 3,5-diglucoside 5-O-glucoside-6'''-O-hydroxycinnamoyltransferase (rxn07721_c), EC 2.3.1.153
   Caffeoyl-CoA + Cyanin ⇌ CoA + Cyanidin 3-glucoside 5-caffeoylglucoside  (cytosol)
   Genes: 1256196_._3_._peg_._536

3. hydroxycinnamoyl-CoA:anthocyanidin 3,5-diglucoside 5-O-glucoside-6'''-O-hydroxycinnamoyltransferase (rxn07734_c), EC 2.3.1.153
   Caffeoyl-CoA + Delphin ⇌ CoA + Delphinidin 3-glucoside 5-caffoyl-glucoside  (cytosol)
   Genes: 1256196_._3_._peg_._536

4. hydroxycinnamoyl-CoA:anthocyanidin 3,5-diglucoside 5-O-glucoside-6'''-O-hydroxycinnamoyltransferase (rxn07673_c), EC 2.3.1.153
   4-Coumaroyl-CoA + Delphin ⇌ CoA + Delphinidin 3-O-beta-D-glucoside 5-O-(6-coumaroyl-beta-D-glucoside)  (cytosol)
   Genes: 1256196_._3_._peg_._536

5. hydroxycinnamoyl-CoA:anthocyanidin 3,5-diglucoside 5-O-glucoside-6'''-O-hydroxycinnamoyltransferase (rxn07720_c), EC 2.3.1.153
   Caffeoyl-CoA + Pelargonin ⇌ CoA + Pelargonidin 3-glucoside 5-caffeoylglucoside  (cytosol)
   Genes: 1256196_._3_._peg_._536

6. hydroxycinnamoyl-CoA:anthocyanidin 3,5-diglucoside 5-O-glucoside-6'''-O-hydroxycinnamoyltransferase (rxn07672_c), EC 2.3.1.153
   4-Coumaroyl-CoA + Cyanin ⇌ CoA + Cyanidin 3-O-beta-D-glucoside 5-O-(6-coumaroyl-beta-D-glucoside)  (cytosol)
   Genes: 1256196_._3_._peg_._536